AGORA2 Veillonella parvula ATCC 17745: N-glycan degradation
Organism: Veillonella parvula ATCC 17745
3 reactions and 3 genes.

reaction | equation | compartment | EC | gene rule | PMID
CMP-N-acetylneuraminate:alpha-N-acetylneuraminyl-2,3-beta-D-galactoside alpha-2,8-N-acetylneuraminyltransferase | CMP-N-acetyl-beta-neuraminate(2-) + alpha-N-acetylneuraminosyl-(2->3)-beta-D-galactosyl-(1->4)-beta-D-glucosylceramide(1-) ⇌ CMP + GD3 + H+ | cytosol | - | HMPREF1035_RS07660 | -
CMP-N-acetylneuraminate:alpha-N-acetylneuraminyl-2,3-beta-D-galactoside alpha-2,8-N-acetylneuraminyltransferase | alpha-N-Acetylneuraminyl-2,3-beta-D-galactosyl-R + CMP-N-acetyl-beta-neuraminate(2-) ⇌ alpha-N-Acetylneuraminyl-2,8-alpha-N-acetylneuraminyl-2,3-beta-D- galactosyl-R + CMP + H+ | cytosol | - | HMPREF1035_RS07660 | -
UDP-alpha-D-galactose:D-galactosyl-(1->4)-beta-D-glucosyl-R 3-beta-galactosyltransferase | D-Galactosyl-1,4-beta-D-glucosyl-R + UDP-D-galactose(2-) ⇌ D-Galactosyl-1,3-beta-D-galactosyl-1,4-beta-D-glucosyl-R + H+ + UDP | cytosol | - | WP_004695485.1 or HMPREF1035_RS06870 | -